GCA_040096145.1 (dienerlab/2026_strain_course): hydrogen production VI
Organism: an organism or community that the file does not name
5 reactions and 6 genes.

- 2 H+ + 2 Reducedferredoxin -> 2 Oxidizedferredoxin + H2 in the cytosol. hydrogen:ferredoxin oxidoreductase (EC 1.12.7.2), encoded by (JBBMFH010000001_1_325 or JBBMFH010000003_1_107) and JBBMFH010000003_1_105 and JBBMFH010000003_1_106 and JBBMFH010000003_1_109 and JBBMFH010000003_1_110. KEGG R00019; MetaNetX MNXR100757.
- 4 H+ [cytosol] + 2 Reducedferredoxin [cytosol] <-> 2 H+ [extracellular space] + 2 Oxidizedferredoxin [cytosol] + H2 [cytosol]. ferredoxin hydrogenase (chemiosmosis) (EC 1.12.7.2), encoded by (JBBMFH010000001_1_325 or JBBMFH010000003_1_107) and JBBMFH010000003_1_105 and JBBMFH010000003_1_106 and JBBMFH010000003_1_109 and JBBMFH010000003_1_110.
- 2 H+ [cytosol] + H2 [cytosol] + Ubiquinone-8 [cytosol] -> 2 H+ [extracellular space] + Ubiquinol-8 [cytosol]. hydrogenase (ubiquinone-8: 2 protons) (periplasm) (EC 1.12.7.2), encoded by (JBBMFH010000001_1_325 or JBBMFH010000003_1_107) and JBBMFH010000003_1_105 and JBBMFH010000003_1_106 and JBBMFH010000003_1_109 and JBBMFH010000003_1_110.
- 2 H+ [cytosol] + H2 [cytosol] + Menaquinone 8 [cytosol] -> 2 H+ [extracellular space] + Menaquinol 8 [cytosol]. Hydrogenase (menaquinone8: 2 protons) (periplasm) (EC 1.12.7.2), encoded by (JBBMFH010000001_1_325 or JBBMFH010000003_1_107) and JBBMFH010000003_1_105 and JBBMFH010000003_1_106 and JBBMFH010000003_1_109 and JBBMFH010000003_1_110.
- 2 H+ [cytosol] + H2 [cytosol] + 2-Demethylmenaquinone 8 [cytosol] -> 2 H+ [extracellular space] + 2-Demethylmenaquinol 8 [cytosol]. Hydrogenase (Demethylmenaquinone-8: 2 protons) (periplasm) (EC 1.12.7.2), encoded by (JBBMFH010000001_1_325 or JBBMFH010000003_1_107) and JBBMFH010000003_1_105 and JBBMFH010000003_1_106 and JBBMFH010000003_1_109 and JBBMFH010000003_1_110.